AOryzifermentans (Anna-cell/mimeco): L-isoleucine biosynthesis IV
Organism: an organism or community that the file does not name
18 reactions and 12 genes.

1. Propanoate:CoA ligase (AMP-forming), EC 6.2.1.17
   ATP + CoA + Propionate → PPi + H+ + AMP + Propionyl-CoA  (cytosol)
   Genes: WP_089178557.1 or WP_089178721.1 or WP_089179623.1

2. L-Leucine:2-oxoglutarate aminotransferase, EC 2.6.1.42
   2-Oxoglutarate + L-Leucine ⇌ L-Glutamate + 4MOP  (cytosol)
   Genes: WP_162870690.1

3. L-Valine:2-oxoglutarate aminotransferase, EC 2.6.1.42
   2-Oxoglutarate + L-Valine ⇌ L-Glutamate + 3-Methyl-2-oxobutanoate  (cytosol)
   Genes: WP_162870690.1

4. L-Isoleucine:2-oxoglutarate aminotransferase, EC 2.6.1.42
   2-Oxoglutarate + L-Isoleucine ⇌ L-Glutamate + 3MOP  (cytosol)
   Genes: WP_162870690.1

5. 2,3-Dihydroxy-3-methylbutanoate hydro-lyase, EC 4.2.1.9
   2,3-Dihydroxy-isovalerate → H2O + 3-Methyl-2-oxobutanoate  (cytosol)
   Genes: WP_063354703.1

6. ATP:propanoate adenylyltransferase, EC 6.2.1.17
   ATP + Propionate → PPi + Propionyladenylate  (cytosol)
   Genes: WP_089178557.1 or WP_089178721.1 or WP_089179623.1

7. Propionyladenylate:CoA propionyltransferase, EC 6.2.1.17
   CoA + Propionyladenylate → H+ + AMP + Propionyl-CoA  (cytosol)
   Genes: WP_089178557.1 or WP_089178721.1 or WP_089179623.1

8. (R)-2,3-Dihydroxy-3-methylbutanoate hydro-lyase, EC 4.2.1.9
   (2R)-2,3-dihydroxy-3-methylbutanoate → H2O + 3-Methyl-2-oxobutanoate  (cytosol)
   Genes: WP_063354703.1

9. pyruvate:pyruvate acetaldehydetransferase (decarboxylating), EC 2.2.1.6, 4.1.3.18
   H+ + 2 Pyruvate → CO2 + ALCTT  (cytosol)
   Genes: WP_006117449.1 or WP_089178565.1

10. 2-Acetolactate pyruvate-lyase (carboxylating), EC 2.2.1.6, 4.1.3.18
   ALCTT + TPP ⇌ Pyruvate + 2-Hydroxyethyl-ThPP  (cytosol)
   Genes: WP_006117449.1 or WP_089178565.1

11. pyruvate:thiamin diphosphate acetaldehydetransferase (decarboxylating), EC 4.1.1.1
   H+ + Pyruvate + TPP → CO2 + 2-Hydroxyethyl-ThPP  (cytosol)
   Genes: ((WP_006117449.1 or WP_089178565.1) and (WP_035354178.1 or WP_063354007.1) and WP_089178949.1) or WP_006115789.1

12. (S)-2-Aceto-2-hydroxybutanoate pyruvate-lyase (carboxylating), EC 2.2.1.6, 4.1.3.18
   2-Hydroxyethyl-ThPP + 2-Oxobutyrate ⇌ TPP + 2-Aceto-2-hydroxybutanoate  (cytosol)
   Genes: WP_006117449.1 or WP_089178565.1

13. (S)-2-Acetolactate pyruvate-lyase (carboxylating), EC 2.2.1.6, 4.1.3.18
   TPP + (2S)-2-hydroxy-2-methyl-3-oxobutanoate ⇌ Pyruvate + 2-Hydroxyethyl-ThPP  (cytosol)
   Genes: WP_006117449.1 or WP_089178565.1

14. pyruvate:2-oxobutanoate acetaldehydetransferase (decarboxylating), EC 2.2.1.6, 4.1.3.18
   H+ + Pyruvate + 2-Oxobutyrate → CO2 + 2-Aceto-2-hydroxybutanoate  (cytosol)
   Genes: WP_006117449.1 or WP_089178565.1

15. ketol-acid reductoisomerase (2-Acetolactate), EC 1.1.1.86, 1.1.1.89
   H+ + NADPH + 2-Aceto-2-hydroxybutanoate ⇌ NADP + 2,3-Dihydroxy-3-methylvalerate  (cytosol)
   Genes: WP_035351970.1

16. (R)-2,3-Dihydroxy-3-methylpentanoate hydro-lyase, EC 4.2.1.9
   2,3-Dihydroxy-3-methylvalerate → H2O + 3MOP  (cytosol)
   Genes: WP_063354703.1

17. dihydroxy-acid dehydratase (2,3-dihydroxy-3-methylpentanoate), EC 4.2.1.9
   2,3-Dihydroxy-3-methylvalerate → H2O + (R)-2-Oxo-3-methylpentanoate  (cytosol)
   Genes: WP_063354703.1

18. pyruvate:pyruvate acetaldehydetransferase (decarboxylating), EC 2.2.1.6, 4.1.3.18
   H+ + 2 Pyruvate → CO2 + (2S)-2-hydroxy-2-methyl-3-oxobutanoate  (cytosol)
   Genes: WP_006117449.1 or WP_089178565.1